Purine metabolism in Homo sapiens
Subsystem of blankName (saracardoso/Metabolic_Models), a genome-scale metabolic model of Homo sapiens. It holds 104 reactions and 138 genes.

- ADP + H2O → AMP + H+ + Pi in the cytosol. MAR03998 (EC 3.6.1.5, 3.6.1.6), encoded by ENTPD2 or ENTPD1 or ENTPD3 or CANT1 or ENTPD5 or ENTPD8 or ENTPD4 or ENTPD6. PMID 11278936. Closed in the default model.
- ATP → cAMP + PPi in the cytosol. MAR04000 (EC 4.6.1.1, 4.6.1.2), encoded by (GUCY1B1 and GUCY1A1) or GUCY2C or ADCY2 or GUCY2F or ADCY7 or ADCY4 or GUCY2D or ADCY3 or ADCY10 or GUCY1A2 or ADCY8 or NPR2 or ADCY9 or ADCY1 or NPR1 or ADCY5 or ADCY6. PMID 10966920, 15659711.
- cAMP + H2O → AMP + H+ in the cytosol. MAR04014 (EC 3.1.4.17), encoded by PDE4A or PDE8A or PDE6C or PDE4C or PDE10A or PDE8B or PDE4D or PDE1A or PDE1B or PDE11A or PDE6A or PDE6B or IL18BP or PDE5A or PDE6H or PDE3B or PDE1C or PDE6D or PDE9A or PDE7B or PDE3A or PDE4B or PDE6G or PDE2A or PDE7A. PMID 10441464, 11368177, 14604994, 17324123, 3007144. Closed in the default model.
- 2 ADP ⇌ AMP + ATP in the cytosol. MAR04002 (EC 2.7.4.3), encoded by AK2 or AK6 or AK1 or AK7 or AK3 or AK5 or AK9 or AK4 or AK8 or TAF9. PMID 16798851, 1969292, 211388, 6182143, 6244157.
- 2 ADP → AMP + ATP in the mitochondria. MAR04004 (EC 2.7.4.3), encoded by AK2 or AK6 or AK1 or AK7 or AK3 or AK5 or AK9 or AK4 or AK8 or TAF9. PMID 16798851, 1969292, 211388, 6182143, 6244157. Closed in the default model.
- AMP + H2O → adenosine + Pi in the cytosol. MAR04010 (EC 3.1.3.5), encoded by ACP3 or NT5C2 or NT5C1A or NT5C3A or NT5C or NT5E or NT5C3B or RBAK or NT5C1B or NT5M or NT5C1B-RDH14. PMID 1550832. Closed in the default model.
- adenosine + ATP → ADP + AMP + H+ in the cytosol. MAR04012 (EC 2.7.1.20, 2.7.1.74), encoded by ADK or DCK. PMID 132087, 3030413, 6315069.
- adenosine + H2O → inosine + NH3 in the cytosol. MAR04481 (EC 3.5.4.4), encoded by ADA2 or ADA. PMID 15016824.
- inosine + Pi ⇌ hypoxanthine + ribose-1-phosphate in the cytosol. MAR04574 (EC 2.4.2.1), encoded by PNP. PMID 2301, 37803.
- IMP + PPi ⇌ hypoxanthine + PRPP in the cytosol. MAR04418 (EC 2.4.2.8), encoded by HPRT1. PMID 16861950.
- H2O + hypoxanthine + NAD+ → H+ + NADH + xanthine in the cytosol. MAR04519 (EC 1.17.1.4), encoded by XDH. PMID 2713424, 8248161. Closed in the default model.
- H2O + NAD+ + xanthine → H+ + NADH + urate in the cytosol. MAR04646 (EC 1.17.1.4), encoded by XDH. PMID 11246119, 12632927.
- H2O2 + urate → alloxan + 2 H+ + urea in the cytosol. MAR06602 (EC 1.11.1.7), encoded by PRDX6 or EPX or PXDN or PXDNL or LPO. PMID 10600166. Closed in the default model.
- H2O + urate radical ⇌ hydroxide + urate in the cytosol. MAR06605, no gene assigned. PMID 8325534.
- ascorbate + urate radical ⇌ monodehydroascorbate + urate in the cytosol. MAR06606, no gene assigned. PMID 8325534.
- H2O + O2 + urate ⇌ 5-hydroxyisourate + H2O2 in the cytosol. MAR06611 (EC 1.7.3.3), no gene assigned.
- 5-hydroxyisourate + H2O → allantoin + CO2 in the cytosol. MAR06610, no gene assigned. PMID 8248161, 11342423.
- urate → H+ + urate radical in the cytosol. RE2591C (EC 2.5.1.18), no gene assigned. PMID 8325534. Closed in the default model.
- H2O + urate radical → hydroxyl radical + urate in the cytosol. MAR06607, no gene assigned. Closed in the default model.
- H2O + O2 + xanthine → H2O2 + urate in the cytosol. MAR04649 (EC 1.17.3.2), encoded by XDH. PMID 16087479, 1643670, 16756494, 18600557, 8343533. Closed in the default model.
- Pi + xanthosine ⇌ ribose-1-phosphate + xanthine in the cytosol. MAR04663 (EC 2.4.2.1), encoded by PNP. PMID 2301, 37803.
- guanosine + Pi ⇌ guanine + ribose-1-phosphate in the cytosol. MAR04651 (EC 2.4.2.15, 2.4.2.1), encoded by PNP. PMID 2301, 37803.
- GMP + PPi ⇌ guanine + PRPP in the cytosol. MAR04452 (EC 2.4.2.8), encoded by HPRT1. PMID 15178494, 17081813, 7402756.
- guanine + H2O → NH3 + xanthine in the cytosol. MAR04518 (EC 3.5.4.3), encoded by GDA. PMID 10348987, 14342518, 16742482, 4821397, 4822729, 950009. Closed in the default model.
- PRPP + xanthine → PPi + xanthosine-5-phosphate in the cytosol. MAR04664 (EC 2.4.2.22), encoded by HPRT1.
- ATP + glutamine + H2O + xanthosine-5-phosphate → AMP + glutamate + GMP + 2 H+ + PPi in the cytosol. MAR04046 (EC 6.3.5.2), encoded by GMPS. PMID 3436958, 6260205, 8089153. Closed in the default model.
- ADP + GDP ⇌ ATP + GMP in the cytosol. MAR04020 (EC 2.7.4.8), encoded by GUK1. PMID 8663313.
- GMP + H+ + NADPH → IMP + NADP+ + NH3 in the cytosol. MAR04419 (EC 1.7.1.7), encoded by GMPR2 or GMPR. PMID 12009299, 12669231.
- FAICAR ⇌ H2O + IMP in the cytosol. MAR04038 (EC 3.5.4.10), encoded by ATIC. PMID 8567683, 9332377.
- H2O + IMP + NAD+ → H+ + NADH + xanthosine-5-phosphate in the cytosol. MAR04040 (EC 1.1.1.205), encoded by IMPDH1 or IMPDH2. PMID 4371273.
- ATP + NH3 + xanthosine-5-phosphate → AMP + GMP + H+ + PPi in the cytosol. MAR04453 (EC 6.3.4.1), encoded by GMPS. PMID 6260205, 6698284, 7559506, 7706277, 8089153. Closed in the default model.
- GMP + H2O → guanosine + Pi in the cytosol. MAR04449 (EC 3.1.3.5), encoded by ACP3 or NT5C2 or NT5C1A or NT5C3A or NT5C or NT5E or NT5C3B or RBAK or NT5C1B or NT5M or NT5C1B-RDH14. PMID 10899995. Closed in the default model.
- H2O + xanthosine-5-phosphate → Pi + xanthosine in the cytosol. MAR04705 (EC 3.1.3.5), encoded by ACP3 or NT5C2 or NT5C1A or NT5C3A or NT5C or NT5E or NT5C3B or RBAK or NT5C1B or NT5M or NT5C1B-RDH14. PMID 11690631, 17405878, 6284244, 7999131.
- aspartate + GTP + IMP → adenylosuccinate + GDP + 2 H+ + Pi in the cytosol. MAR04042 (EC 6.3.4.4), encoded by ADSS2 or ADSS1. PMID 1592113.
- AMP + fumarate ⇌ adenylosuccinate in the cytosol. MAR04412 (EC 4.3.2.2), encoded by TNRC6B or ADSL. PMID 1872474.
- H2O + IMP → inosine + Pi in the cytosol. MAR04417 (EC 3.1.3.5), encoded by ACP3 or NT5C2 or NT5C1A or NT5C3A or NT5C or NT5E or NT5C3B or RBAK or NT5C1B or NT5M or NT5C1B-RDH14. PMID 11690631, 7999131. Closed in the default model.
- ATP + inosine → ADP + H+ + IMP in the cytosol. Insosine Kinase, no gene assigned. Closed in the default model.
- 2-deoxy-D-ribose-1-phosphate + guanine ⇌ deoxyguanosine + Pi in the cytosol. MAR04603 (EC 2.4.2.1, 2.4.2.4), encoded by TYMP or PNP. PMID 2301, 37803.
- ATP + deoxyguanosine → ADP + dGMP + H+ in the cytosol. MAR04600 (EC 2.7.1.113), encoded by DGUOK. PMID 15748706.
- dGMP + H2O → deoxyguanosine + Pi in the cytosol. MAR04602 (EC 3.1.3.5), encoded by ACP3 or NT5C2 or NT5C1A or NT5C3A or NT5C or NT5E or NT5C3B or RBAK or NT5C1B or NT5M or NT5C1B-RDH14. PMID 11690631, 17405878, 6284244, 7999131. Closed in the default model.
- ADP + dGDP ⇌ ATP + dGMP in the cytosol. MAR05353 (EC 2.7.4.8), encoded by GUK1. PMID 164875, 211390, 3024975, 4307347, 5552394.
- AMP + PPi ⇌ adenine + PRPP in the cytosol. MAR04085 (EC 2.4.2.7), encoded by APRT. PMID 6778226, 692402.
- 2-deoxy-D-ribose-1-phosphate + adenine ⇌ deoxyadenosine + Pi in the cytosol. MAR04695 (EC 2.4.2.1, 2.4.2.4), encoded by TYMP or PNP. PMID 2301, 37803.
- deoxyadenosine + H2O → deoxyinosine + NH3 in the cytosol. MAR04694 (EC 3.5.4.4), encoded by ADA2 or ADA. PMID 12381379, 4625871, 9388.
- 2-deoxy-D-ribose-1-phosphate + hypoxanthine ⇌ deoxyinosine + Pi in the cytosol. MAR04709 (EC 2.4.2.1, 2.4.2.4), encoded by TYMP or PNP. PMID 2301, 37803.
- adenine + H2O → hypoxanthine + NH3 in the cytosol. MAR09797, no gene assigned. Closed in the default model.
- H2O + hypoxanthine + O2 → H2O2 + xanthine in the cytosol. MAR04520 (EC 1.17.3.2), encoded by XDH. PMID 11993848, 1643670, 3010873, 8343533. Closed in the default model.
- glutamine + H2O + PRPP → 5-phosphoribosylamine + glutamate + PPi in the cytosol. MAR04406 (EC 2.4.2.14), encoded by PPAT. PMID 447621, 8380692.
- 5-phosphoribosylamine + ATP + glycine → ADP + GAR + H+ + Pi in the cytosol. MAR04799 (EC 6.3.4.13), encoded by GART. PMID 8299947.
- adenosine + GTP → AMP + GDP + H+ in the cytosol. Adenosine Kinase, no gene assigned. PMID 16816105, 17403938. Closed in the default model.
- adenosine + dGTP → AMP + dGDP + H+ in the cytosol. Adenosine Kinase, no gene assigned. PMID 16816105, 17403938. Closed in the default model.
- dGDP + H+ + PEP → dGTP + pyruvate in the cytosol. MAR04573 (EC 2.7.1.40), encoded by PKM or PKLR. PMID 1009117, 7154942. Closed in the default model.
- ADP + dGTP → ATP + dGDP in the cytosol. MAR04570 (EC 2.7.4.6), encoded by NME1-NME2 or NME3 or NME4 or NME5 or NME7 or NME6 or NME1 or NME2. PMID 11768308, 2546816, 2832402. Closed in the default model.
- AMP + H2O → adenosine + Pi in the extracellular. MAR04081 (EC 3.1.3.5), encoded by ACP3 or NT5C2 or NT5C1A or NT5C3A or NT5C or NT5E or NT5C3B or RBAK or NT5C1B or NT5M or NT5C1B-RDH14. PMID 1550832. Closed in the default model.
- adenosine + H2O → inosine + NH3 in the extracellular. MAR04482 (EC 3.5.4.4), encoded by ADA2 or ADA. PMID 15016824.
- AMP + H2O → adenosine + Pi in the mitochondria. MAR04082 (EC 3.1.3.5), encoded by ACP3 or NT5C2 or NT5C1A or NT5C3A or NT5C or NT5E or NT5C3B or RBAK or NT5C1B or NT5M or NT5C1B-RDH14. PMID 1550832.
- GTP → cGMP + PPi in the cytosol. MAR04022 (EC 4.6.1.1, 4.6.1.2), encoded by (GUCY1B1 and GUCY1A1) or GUCY2C or ADCY2 or GUCY2F or ADCY7 or ADCY4 or GUCY2D or ADCY3 or ADCY10 or GUCY1A2 or ADCY8 or NPR2 or ADCY9 or ADCY1 or NPR1 or ADCY5 or ADCY6. PMID 11952099.
- cGMP + H2O → GMP + H+ in the cytosol. MAR04048 (EC 3.1.4.17, 3.1.4.35), encoded by PDE4A or PDE8A or PDE6C or PDE4C or PDE10A or PDE8B or PDE4D or PDE1A or PDE1B or PDE11A or PDE6A or PDE6B or IL18BP or PDE5A or PDE6H or PDE3B or PDE1C or PDE6D or PDE9A or PDE7B or PDE3A or PDE4B or PDE6G or PDE2A or PDE7A. PMID 14604994. Closed in the default model.
- AMP + H2O → IMP + NH3 in the cytosol. MAR04080 (EC 3.5.4.17, 3.5.4.6), encoded by AMPD2 or AMPD1 or AMPD3. PMID 12482028, 7034783. Closed in the default model.
- AMP + PPi ⇌ adenine + PRPP in the extracellular. MAR04086 (EC 2.4.2.7), encoded by APRT. PMID 6778226, 692402.
- GDP + H2O → GMP + H+ + Pi in the extracellular. MAR04134 (EC 3.6.1.5, 3.6.1.6, 3.6.1.42), encoded by ENTPD2 or ENTPD1 or ENTPD3 or CANT1 or ENTPD5 or ENTPD8 or ENTPD4 or ENTPD6. PMID 8529670.
- GMP + H2O → guanosine + Pi in the extracellular. MAR04450 (EC 3.1.3.5), encoded by ACP3 or NT5C2 or NT5C1A or NT5C3A or NT5C or NT5E or NT5C3B or RBAK or NT5C1B or NT5M or NT5C1B-RDH14. PMID 10899995.
- ADP + GDP ⇌ ATP + GMP in the mitochondria. MAR04135 (EC 2.7.4.8), encoded by GUK1. PMID 8663313.
- ADP + GMP + H+ → ATP + guanosine in the mitochondria. MAR04451 (EC 2.7.1.73), no gene assigned.
- GTP + H2O → GMP + H+ + PPi in the cytosol. MAR04168 (EC 3.6.1.19, 3.6.1.8), encoded by ITPA. PMID 11278832, 4310599.
- GDP + H+ + PEP → GTP + pyruvate in the cytosol. MAR04171 (EC 2.7.1.40), encoded by PKM or PKLR. PMID 1009117, 7154942. Closed in the default model.
- H2O + ITP → H+ + IDP + Pi in the extracellular. MAR04290 (EC 3.6.1.5), encoded by ENTPD1 or ENTPD3 or ENTPD8. PMID 15652174, 16752921, 17095758. Closed in the default model.
- glucose + ITP → glucose-6-phosphate + H+ + IDP in the cytosol. MAR04486 (EC 2.7.1.1), encoded by HKDC1 or HK1 or HK2 or HK3. PMID 16906315, 7061426, 7150652, 8717435. Closed in the default model.
- fructose + ITP → fructose-6-phosphate + H+ + IDP in the cytosol. MAR04488 (EC 2.7.1.1), encoded by HKDC1 or HK1 or HK2 or HK3. PMID 16906315, 7061426, 7150652, 8717435. Closed in the default model.
- ITP + mannose → H+ + IDP + mannose-6-phosphate in the cytosol. MAR04492 (EC 2.7.1.1), encoded by HKDC1 or HK1 or HK2 or HK3. PMID 16906315, 7061426, 7150652, 8717435. Closed in the default model.
- glucosamine + ITP → glucosamine-6-phosphate + H+ + IDP in the cytosol. MAR04495 (EC 2.7.1.1), encoded by HKDC1 or HK1 or HK2 or HK3. PMID 16906315, 7061426, 7150652, 8717435.
- ATP + thioredoxin → dATP + H2O + oxidized thioredoxin in the cytosol. MAR04611 (EC 1.17.4.1), encoded by (RRM2B and TXN2 and RRM1 and RRM2) or (RRM2B and TXN and RRM1 and RRM2). PMID 6121703, 8074691.
- dATP + glucose → dADP + glucose-6-phosphate + H+ in the cytosol. MAR04487 (EC 2.7.1.1), encoded by HKDC1 or HK1 or HK2 or HK3. PMID 16906315, 7061426, 7150652, 8717435. Closed in the default model.
- dADP + H+ + PEP → dATP + pyruvate in the cytosol. MAR04421 (EC 2.7.1.40), encoded by PKM or PKLR. PMID 1009117, 7154942. Closed in the default model.
- dATP + fructose → dADP + fructose-6-phosphate + H+ in the cytosol. MAR04489 (EC 2.7.1.1), encoded by HKDC1 or HK1 or HK2 or HK3. PMID 16906315, 7061426, 7150652, 8717435. Closed in the default model.
- ADP + dADP → ATP + dAMP in the cytosol. MAR04480 (EC 2.7.4.11, 2.7.4.3), encoded by AK2 or ACADVL or AK6 or ACOX3 or AK1 or ACADM or AK7 or AK3 or ACAD8 or AK5 or AK9 or AK4 or AK8 or ACAD9. PMID 11768308. Closed in the default model.
- dAMP + H2O → deoxyadenosine + Pi in the cytosol. MAR04632 (EC 3.1.3.5), encoded by ACP3 or NT5C2 or NT5C1A or NT5C3A or NT5C or NT5E or NT5C3B or RBAK or NT5C1B or NT5M or NT5C1B-RDH14. PMID 11690631, 17405878, 6284244, 7999131. Closed in the default model.
- dATP + mannose → dADP + H+ + mannose-6-phosphate in the cytosol. MAR04493 (EC 2.7.1.1), encoded by HKDC1 or HK1 or HK2 or HK3. PMID 16906315, 7061426, 7150652, 8717435. Closed in the default model.
- dATP + glucosamine → dADP + glucosamine-6-phosphate + H+ in the cytosol. MAR04496 (EC 2.7.1.1), encoded by HKDC1 or HK1 or HK2 or HK3. PMID 16906315, 7061426, 7150652, 8717435. Closed in the default model.
- ADP + dATP → ATP + dADP in the cytosol. MAR04044 (EC 2.7.4.6), encoded by NME1-NME2 or NME3 or NME4 or NME5 or NME7 or NME6 or NME1 or NME2. PMID 11768308. Closed in the default model.
- ADP + thioredoxin → dADP + H2O + oxidized thioredoxin in the cytosol. MAR04612 (EC 1.17.4.1), encoded by (RRM2B and TXN2 and RRM1 and RRM2) or (RRM2B and TXN and RRM1 and RRM2). PMID 6121703, 8074691.
- GTP + thioredoxin → dGTP + H2O + oxidized thioredoxin in the cytosol. MAR04614 (EC 1.17.4.1), encoded by (RRM2B and TXN2 and RRM1 and RRM2) or (RRM2B and TXN and RRM1 and RRM2). PMID 6121703, 8074691.
- GDP + thioredoxin → dGDP + H2O + oxidized thioredoxin in the cytosol. MAR04615 (EC 1.17.4.1), encoded by (RRM2B and TXN2 and RRM1 and RRM2) or (RRM2B and TXN and RRM1 and RRM2). PMID 6121703, 8074691.
- CTP + thioredoxin → dCTP + H2O + oxidized thioredoxin in the cytosol. MAR04617 (EC 1.17.4.1), encoded by (RRM2B and TXN2 and RRM1 and RRM2) or (RRM2B and TXN and RRM1 and RRM2). PMID 6121703, 8074691.
- thioredoxin + UTP → dUTP + H2O + oxidized thioredoxin in the cytosol. MAR04618 (EC 1.17.4.1), encoded by (RRM2B and TXN2 and RRM1 and RRM2) or (RRM2B and TXN and RRM1 and RRM2). PMID 6121703, 8074691.
- CDP + thioredoxin → dCDP + H2O + oxidized thioredoxin in the cytosol. MAR04619 (EC 1.17.4.1), encoded by (RRM2B and TXN2 and RRM1 and RRM2) or (RRM2B and TXN and RRM1 and RRM2). PMID 6121703, 8074691.
- thioredoxin + UDP → dUDP + H2O + oxidized thioredoxin in the cytosol. MAR04621 (EC 1.17.4.1), encoded by (RRM2B and TXN2 and RRM1 and RRM2) or (RRM2B and TXN and RRM1 and RRM2). PMID 6121703, 8074691.
- 5-phosphoribosyl-4-carboxy-5-aminoimidazole + H+ ⇌ AIR + CO2 in the cytosol. MAR04804 (EC 4.1.1.21), encoded by PAICS. PMID 4772278.
- ATP + glutamine + H2O + N-formyl-GAR → 5-phosphoribosylformylglycinamidine + ADP + glutamate + H+ + Pi in the cytosol. MAR04808 (EC 6.3.5.3), encoded by PFAS. PMID 6722784.
- 5-phosphoribosylformylglycinamidine + ATP → ADP + AIR + 2 H+ + Pi in the cytosol. MAR04802 (EC 6.3.3.1), encoded by GART. PMID 4084560.
- 5-phosphoribosyl-4-carboxy-5-aminoimidazole + aspartate + ATP → ADP + H+ + Pi + SAICAR in the cytosol. MAR04810 (EC 6.3.2.6), encoded by PAICS. PMID 17224163.
- AICAR + fumarate ⇌ SAICAR in the cytosol. MAR04812 (EC 4.3.2.2), encoded by TNRC6B or ADSL. PMID 1872474.
- 10-formyl-THF + AICAR ⇌ FAICAR + THF in the cytosol. MAR04814 (EC 2.1.2.3), encoded by ATIC. PMID 11381136.
- GTP + uridine → GDP + H+ + UMP in the cytosol. MAR05301 (EC 2.7.1.48), encoded by UCK1 or UCK2 or UCKL1.
- H2O2 + urate → alloxan + 2 H+ + urea in the extracellular. MAR06603 (EC 1.11.1.7), encoded by PRDX6 or EPX or PXDN or PXDNL or LPO. PMID 10600166. Closed in the default model.
- ADP-ribose + H2O → AMP + 2 H+ + ribose-5-phosphate in the cytosol. MAR07144 (EC 3.6.1.13, 3.6.1.53), encoded by TRPM2 or NUDT5 or ADPRM or NUDT9.
- H2O + hypoxanthine + O2 → H2O2 + xanthine in the peroxisome. MAR08755 (EC 1.17.3.2), encoded by XDH. Closed in the default model.
- H2O + NAD+ + xanthine → H+ + NADH + urate in the peroxisome. MAR04648 (EC 1.17.1.4), encoded by XDH. PMID 11246119, 12632927. Closed in the default model.
- H2O + O2 + xanthine → H2O2 + urate in the peroxisome. MAR04650 (EC 1.17.3.2), encoded by XDH. PMID 16087479, 1643670, 16756494, 18600557, 8343533. Closed in the default model.
- ADP + GTP → ATP + GDP in the cytosol. MAR04016 (EC 2.7.4.6), encoded by NME1-NME2 or NME3 or NME4 or NME5 or NME7 or NME6 or NME1 or NME2. PMID 11768308. Closed in the default model.
- ADP + GTP → ATP + GDP in the mitochondria. MAR04018 (EC 2.7.4.6), encoded by NME1-NME2 or NME3 or NME4 or NME5 or NME7 or NME6 or NME1 or NME2. PMID 11768308. Closed in the default model.
- ADP + ITP → ATP + IDP in the cytosol. MAR04291 (EC 2.7.4.6), encoded by NME1-NME2 or NME3 or NME4 or NME5 or NME7 or NME6 or NME1 or NME2. PMID 11768308. Closed in the default model.
- ADP + dATP → ATP + dADP in the mitochondria. MAR04420 (EC 2.7.4.6), encoded by NME1-NME2 or NME3 or NME4 or NME5 or NME7 or NME6 or NME1 or NME2. PMID 11768308.
- ADP + dGTP → ATP + dGDP in the mitochondria. MAR04572 (EC 2.7.4.6), encoded by NME1-NME2 or NME3 or NME4 or NME5 or NME7 or NME6 or NME1 or NME2. PMID 11768308, 2546816, 2832402.

Genes: ENTPD2, ENTPD1, ENTPD3, CANT1, ENTPD5, ENTPD8, ENTPD4, ENTPD6, GUCY1B1, GUCY1A1, GUCY2C, ADCY2, GUCY2F, ADCY7, ADCY4, GUCY2D, ADCY3, ADCY10, GUCY1A2, ADCY8, NPR2, ADCY9, ADCY1, NPR1, ADCY5, ADCY6, AK2, AK6, AK1, AK7, AK3, AK5, AK9, AK4, AK8, TAF9, ACP3, NT5C2, NT5C1A, NT5C3A, NT5C, NT5E, NT5C3B, RBAK, NT5C1B, NT5M, NT5C1B-RDH14, ADK, DCK, PDE4A, PDE8A, PDE6C, PDE4C, PDE10A, PDE8B, PDE4D, PDE1A, PDE1B, PDE11A, PDE6A, PDE6B, IL18BP, PDE5A, PDE6H, PDE3B, PDE1C, PDE6D, PDE9A, PDE7B, PDE3A, PDE4B, PDE6G, PDE2A, PDE7A, GUK1, ATIC, IMPDH1, IMPDH2, ADSS2, ADSS1, GMPS, AMPD2, AMPD1, AMPD3, APRT, ITPA, PKM, PKLR, PPAT, TNRC6B, ADSL, HPRT1, GMPR2, GMPR, ACADVL, ACOX3, ACADM, ACAD8, ACAD9, ADA2, ADA, HKDC1, HK1, HK2, HK3, GDA, XDH, PNP, DGUOK, TYMP, RRM2B, TXN2, RRM1, RRM2, TXN, GART, PAICS, PFAS, UCK1, UCK2, UCKL1, PRDX6, EPX, PXDN, PXDNL, LPO, TRPM2, NUDT5, ADPRM, NUDT9, NME1-NME2, NME3, NME4, NME5, NME7, NME6, NME1, NME2